Prokaryote_Universal (emmamglass/reconstructor): proline betaine degradation
Organism: an organism or community that the file does not name
5 reactions.
The model file names no subsystems; reactions are grouped by the subsystem or pathway that their identifiers have in BiGG, VMH, KEGG or MetaCyc, so a group may be only a fragment of its pathway.

reaction | equation | compartment | EC | gene rule | PMID
rxn20729_c: R501-RXN | Stachydrine + Demethylated-methyl-acceptors <-> (2S)-1-methylpyrrolidin-1-ium-2-carboxylate + Methylated-methyl-acceptors | cytosol | - | - | -
rxn20731_c: N-methylproline demethylase | (2S)-1-methylpyrrolidin-1-ium-2-carboxylate + Demethylated-methyl-acceptors <-> L-Proline + Methylated-methyl-acceptors | cytosol | - | - | -
rxn44039_c | H2O + O2 + (2S)-1-methylpyrrolidin-1-ium-2-carboxylate <-> H2O2 + Formaldehyde + L-Proline | cytosol | 1.5.3.- | - | -
rxn42406_c | O2 + H+ + Stachydrine + NADH-P-OR-NOP <-> H2O + Formaldehyde + (2S)-1-methylpyrrolidin-1-ium-2-carboxylate + NAD(P)+ | cytosol | - | - | -
rxn40581_c | Stachydrine <-> (2R)-1,1-dimethylpyrrolidin-1-ium-2-carboxylate | cytosol | - | - | -